Pathway: Taurine and hypotaurine metabolism - Clostridium botulinum Ba4
KEGG pathway cbi00430
Organism: Clostridium botulinum Ba4 (Prokaryotes > Bacteria > Clostridia > Clostridium)
The steps and any description are KEGG's general ones. This genome's genes are matched to them by orthology.
Class: Metabolism > Metabolism of other amino acids

Phosphate acetyltransferase-acetate kinase pathway, acetyl-CoA => acetate (module M00579, complete in this genome)
Step 1: Acetyl-CoA <=> Acetyl phosphate. Acetyl-CoA + Orthophosphate <=> CoA + Acetyl phosphate (R00230, EC 2.3.1.8). Catalysed by phosphate acetyltransferase: pta (CLJ_B2685).
Step 2: Acetyl phosphate <=> Acetate. ATP + Acetate <=> ADP + Acetyl phosphate (R00315, EC 2.7.2.1). Catalysed by acetate kinase: ackA (CLJ_B2684).

Further reactions
  L-Cysteate => Taurine. L-Cysteate <=> Taurine + CO2 (R01682, EC 4.1.1.15). Catalysed by glutamate decarboxylase: CLJ_B2119.
  L-Glutamate => 2-Oxoglutarate. L-Glutamate + NAD+ + H2O <=> 2-Oxoglutarate + Ammonia + NADH + H+ (R00243, EC 1.4.1.2). Catalysed by glutamate dehydrogenase: gluD (CLJ_B1989).
  3-Sulfino-L-alanine => Hypotaurine. 3-Sulfino-L-alanine <=> Hypotaurine + CO2 (R02466, EC 4.1.1.15). Catalysed by glutamate decarboxylase: CLJ_B2119.

Modules complete in this genome
  Phosphate acetyltransferase-acetate kinase pathway, acetyl-CoA => acetate (M00579)
